One subsystem of B_stercoris (behzadk/ParaGEM), a genome-scale metabolic model of an organism or community that the file does not name: 3 reactions.
The model file names no subsystems; reactions are grouped by the subsystem or pathway that their identifiers have in BiGG, VMH, KEGG or MetaCyc, so a group may be only a fragment of its pathway.

1. PLIPA1E160, EC 3.1.1.32
   H2O + Phosphatidylethanolamine (dihexadecanoyl, n-C16:0) => 2-Acyl-sn-glycero-3-phosphoethanolamine (n-C16:0) + H+ + Hexadecanoate (n-C16:0)  (cytosol)

2. PLIPA1E180, EC 3.1.1.32
   H2O + Phosphatidylethanolamine (dioctadecanoyl, n-C18:0) => 2-Acyl-sn-glycero-3-phosphoethanolamine (n-C18:0) + H+ + Octadecanoate (n-C18:0)  (cytosol)

3. Fatty acid oxidation (octadecanoate)
   ATP + 9 CoA + 8 FAD + 8 H2O + 8 NAD+ + Octadecanoate (n-C18:0) => 9 Acetyl-CoA + AMP + 8 FADH2 + 8 H+ + 8 NADH + Diphosphate  (cytosol)

Subsystem: Fatty Acid Metabolism